One subsystem of Lactobacillus fermentum strain MTCC 25067 (Tjmoutinho/Lactobacillus), a genome-scale metabolic model of Limosilactobacillus fermentum: 7 reactions and 14 genes.
The model file names no subsystems; reactions are grouped by the subsystem or pathway that their identifiers have in BiGG, VMH, KEGG or MetaCyc, so a group may be only a fragment of its pathway.

- 2 Cytochrome c3+ + D-Lactate <=> Pyruvate + 2 H+ + 2 Cytochrome c2+ in the cytosol. (R)-Lactate:ferricytochrome-c 2-oxidoreductase (EC 1.1.2.4), encoded by 1613_._155_._peg_._1164 or 1613_._155_._peg_._34 or 1613_._155_._peg_._694.
- NAD + D-Lactate <=> NADH + Pyruvate + H+ in the cytosol. (R)-Lactate:NAD+ oxidoreductase (EC 1.1.1.28), encoded by (1613_._155_._peg_._1164 or 1613_._155_._peg_._34 or 1613_._155_._peg_._694) or (1613_._155_._peg_._1164 or 1613_._155_._peg_._34 or 1613_._155_._peg_._694).
- 2 Cytochrome c3+ + L-Lactate <=> Pyruvate + 2 H+ + 2 Cytochrome c2+ in the cytosol. (S)-Lactate:ferricytochrome-c 2-oxidoreductase (EC 1.1.2.3), encoded by 1613_._155_._peg_._391 or 1613_._155_._peg_._649 or 1613_._155_._peg_._713 or 1613_._155_._peg_._714 or 1613_._155_._peg_._825.
- Oxaloacetate + H+ => CO2 + Pyruvate in the cytosol. oxaloacetate carboxy-lyase (pyruvate-forming) (EC 1.1.1.38, 1.1.1.40, 4.1.1.112), encoded by 1613_._155_._peg_._1268.
- NAD + L-Malate => NADH + CO2 + Pyruvate in the cytosol. (S)-malate:NAD+ oxidoreductase (decarboxylating) (EC 1.1.1.38, 1.1.1.39), encoded by 1613_._155_._peg_._1747 or 1613_._155_._peg_._1748.
- PPi + Acetate <=> Phosphate + Acetylphosphate in the cytosol. diphosphate:acetate phosphotransferase (EC 2.7.2.12), encoded by 1613_._155_._peg_._337.
- NADP + L-Malate => NADPH + CO2 + Pyruvate in the cytosol. (S)-Malate:NADP+ oxidoreductase(oxaloacetate-decarboxylating) (EC 1.1.1.40), encoded by 1613_._155_._peg_._535 or 1613_._155_._peg_._720.

Genes: 1613_._155_._peg_._1164, 1613_._155_._peg_._34, 1613_._155_._peg_._694, 1613_._155_._peg_._1268, 1613_._155_._peg_._391, 1613_._155_._peg_._649, 1613_._155_._peg_._713, 1613_._155_._peg_._714, 1613_._155_._peg_._825, 1613_._155_._peg_._1747, 1613_._155_._peg_._1748, 1613_._155_._peg_._337, 1613_._155_._peg_._535, 1613_._155_._peg_._720

Subsystem: Pyruvate metabolism